Path2Models BMID000000140412: Reactions with no subsystem (part 2 of 7)
Organism: Escherichia coli O7:K1 (strain IAI39 / ExPEC)
974 reactions and 778 genes.

- pyruvate + AH2 ⇌ (S)-lactate + an oxidized electron acceptor in the intracellular. MNXR62000_i, encoded by MetaCyc_GJ8I_4273_MONOMER.
- AH2 + hydroxylamine ⇌ NH4(+) + H2O + an oxidized electron acceptor in the intracellular. ammonia:acceptor oxidoreductase (EC 1.7.99.1), encoded by MetaCyc_GJ8I_889_MONOMER. KEGG R00284.
- AH2 + (2E)-3-[(3aS,4S,5R,7aS)-5-hydroxy-7a-methyl-1-oxo-octahydro-1H-inden-4-yl]prop-2-enoyl-CoA ⇌ 5-hydroxy-3-[(3aS,4S,5R,7aS)-7a-methyl-1,5-dioxo-octahydro-1H-inden-4-yl]propanoyl-CoA + an oxidized electron acceptor in the intracellular. MNXR62680_i (EC 1.3.99.-), no gene assigned.
- H(+) + NADPH + 3-[(3aS,4S,7aS)-7a-methyl-1,5-dioxo-octahydro-1H-inden-4-yl]propanoyl-CoA ⇌ 5-hydroxy-3-[(3aS,4S,5R,7aS)-7a-methyl-1,5-dioxo-octahydro-1H-inden-4-yl]propanoyl-CoA + NADP(+) in the intracellular. MNXR22342_i (EC 1.1.1.145), no gene assigned.
- H(+) + an enoylpimelyl-[acp] methyl ester + NADPH ⇌ a pimelyl-[acp] methyl ester + NADP(+) in the intracellular. MNXR21512_i (EC 1.3.1.10), no gene assigned.
- H(+) + a pimelyl-[acp] + methanol ⇌ a pimelyl-[acp] methyl ester + H2O in the intracellular. MNXR21513_i (EC 3.1.1.85), no gene assigned.
- H(+) + D-mannuronate + NADPH ⇌ D-mannonate + NADP(+) in the intracellular. MNXR6836_i (EC 1.1.1.131), encoded by MetaCyc_GJ8I_1914_MONOMER.
- H(+) + NADH(2-) + keto-D-fructuronate ⇌ D-mannonate + NAD(+) in the intracellular. MNXR37188_i (EC 1.1.1.57), encoded by MetaCyc_GJ8I_4956_MONOMER.
- H(+) + NADH(2-) + (S)-lactaldehyde ⇌ (S)-propane-1,2-diol + NAD(+) in the intracellular. (S)-Propane-1,2-diol:NAD+ oxidoreductase (EC 1.1.1.77), encoded by MetaCyc_GJ8I_3344_MONOMER. KEGG R02258.
- H(+) + NADH(2-) + (R)-lactaldehyde ⇌ NAD(+) + (R)-propane-1,2-diol in the intracellular. (R)-Propane-1,2-diol:NAD+ oxidoreductase (EC 1.1.1.21, 1.1.1.77), encoded by MetaCyc_GJ8I_3344_MONOMER. KEGG R03080.
- 5 H(+) + NADH(2-) + L-glutamine residue ⇌ 4 H(+) + an ubiquinol + NAD(+) in the intracellular. MNXR62045_i (EC 1.6.5.3), encoded by MetaCyc_GJ8I_2498_MONOMER or MetaCyc_GJ8I_2499_MONOMER or MetaCyc_GJ8I_2500_MONOMER or MetaCyc_GJ8I_2501_MONOMER or MetaCyc_GJ8I_2502_MONOMER or MetaCyc_GJ8I_2504_MONOMER or MetaCyc_GJ8I_2510_MONOMER or MetaCyc_GJ8I_2503_MONOMER or MetaCyc_GJ8I_2505_MONOMER or MetaCyc_GJ8I_2506_MONOMER or MetaCyc_GJ8I_2507_MONOMER or MetaCyc_GJ8I_2508_MONOMER or MetaCyc_GJ8I_2509_MONOMER.
- 8 H(+) + 2 H2O + 2 L-glutamine residue ⇌ 8 H(+) + 2 an ubiquinol + dioxygen in the intracellular. MNXR63907_i (EC 1.10.3.10), encoded by MetaCyc_GJ8I_251_MONOMER or MetaCyc_GJ8I_252_MONOMER or MetaCyc_GJ8I_253_MONOMER or MetaCyc_GJ8I_254_MONOMER.
- 4 H(+) + 2 H2O + 2 L-glutamine residue ⇌ 4 H(+) + 2 an ubiquinol + dioxygen in the intracellular. MNXR63906_i (EC 1.10.3.-), no gene assigned.
- beta-D-glucose + L-glutamine residue ⇌ an ubiquinol + D-glucono-1,5-lactone in the intracellular. MNXR61961_i (EC 1.1.5.2), encoded by MetaCyc_GJ8I_132_MONOMER or MetaCyc_GJ8I_850_MONOMER.
- succinate(2-) + L-glutamine residue ⇌ an ubiquinol + fumarate(2-) in the intracellular. MNXR64189_i (EC 1.3.5.1), encoded by MetaCyc_GJ8I_705_MONOMER.
- H(+) + an ubiquinol + S-adenosyl-L-homocysteine ⇌ S-adenosyl-L-methionine + a demethylated ubiquinol in the intracellular. MNXR21696_i (EC 2.1.1.64), encoded by MetaCyc_GJ8I_2448_MONOMER.
- H(+) + S-adenosyl-L-homocysteine + N1-methylguanine9 in tRNA ⇌ guanine9 in tRNA + S-adenosyl-L-methionine in the intracellular. MNXR57541_i (EC 2.1.1.221), encoded by MetaCyc_GJ8I_2907_MONOMER.
- H(+) + S-adenosyl-L-homocysteine + N1-methylguanine37 in tRNA ⇌ guanine37 in tRNA + S-adenosyl-L-methionine in the intracellular. MNXR57540_i (EC 2.1.1.228), encoded by MetaCyc_GJ8I_2907_MONOMER.
- S-adenosyl-L-methionine + an inactive ribonucleoside triphosphate reductase ⇌ an active ribonucleoside triphosphate reductase + 5'-deoxyadenosine + L-methionine zwitterion in the intracellular. MNXR20781_i (EC 1.97.1.-), encoded by MetaCyc_GJ8I_4870_MONOMER.
- 3 H(+) + 5'-deoxyadenosine + formate + L-methionine zwitterion + 4-amino-2-methyl-5-phosphonatomethylpyrimidine(2-) + carbon monoxide ⇌ S-adenosyl-L-methionine + 5-amino-1-(5-phosphonato-D-ribosyl)imidazol-3-ium in the intracellular. MNXR57577_i (EC 4.1.99.17), encoded by MetaCyc_GJ8I_4541_MONOMER.
- H(+) + S-adenosyl-L-homocysteine + ubiquinol-9 ⇌ S-adenosyl-L-methionine + 3-demethylubiquinol-9 in the intracellular. MNXR35271_i (EC 2.1.1.64), encoded by MetaCyc_GJ8I_2448_MONOMER.
- H(+) + ubiquinol-7 + S-adenosyl-L-homocysteine ⇌ S-adenosyl-L-methionine + 3-demethylubiquinol-7 in the intracellular. MNXR23718_i (EC 2.1.1.64), encoded by MetaCyc_GJ8I_2448_MONOMER.
- H(+) + S-adenosyl-L-homocysteine + ubiquinol-8 ⇌ S-adenosyl-L-methionine + 3-demethylubiquinol-8 in the intracellular. MNXR1632_i (EC 2.1.1.64), no gene assigned.
- H2O + 3-demethylubiquinol-8 + an oxidized electron acceptor ⇌ 5-methoxy-2-methyl-3-octaprenylhydroquinone + AH2 + dioxygen in the intracellular. MNXR62055_i (EC 1.14.-.-), encoded by MetaCyc_GJ8I_646_MONOMER.
- H(+) + 5-methoxy-2-methyl-3-octaprenylhydroquinone + S-adenosyl-L-homocysteine ⇌ S-adenosyl-L-methionine + 6-methoxy-2-octaprenylhydroquinone in the intracellular. MNXR36762_i (EC 2.1.1.201), encoded by MetaCyc_GJ8I_3284_MONOMER.
- H2O + NADP(+) + 6-methoxy-2-octaprenylhydroquinone ⇌ H(+) + 2-methoxy-6-(all-trans-octaprenyl)phenol + dioxygen + NADPH in the intracellular. MNXR36761_i (EC 1.14.13.-), encoded by MetaCyc_GJ8I_3451_MONOMER.
- H(+) + 2-iminoacetate + hydrogen peroxide ⇌ glycine + dioxygen in the intracellular. MNXR22261_i (EC 1.4.3.19), no gene assigned.
- H(+) + glycine + succinyl-CoA ⇌ CoA + CO(2) + 5-aminolevulinate in the intracellular. MNXR61836_i (EC 2.3.1.37), encoded by MetaCyc_GJ8I_4285_MONOMER.
- a cis-delta15-C34:1-[acp] + a malonyl-[acp] ⇌ a cis-delta17-3-oxo-C36:1-[acp] + CO(2) + holo-[acyl-carrier protein] in the intracellular. MNXR64084_i (EC 2.3.1.41), encoded by MetaCyc_GJ8I_2134_MONOMER or MetaCyc_GJ8I_2138_MONOMER or MetaCyc_GJ8I_2547_MONOMER.
- H(+) + a cis-delta17-3-oxo-C36:1-[acp] + NADPH ⇌ a cis-delta17-3-hydroxyC36:1-[acp] + NADP(+) in the intracellular. MNXR64086_i (EC 1.1.1.100), no gene assigned.
- 2-dehydro-L-idonate + NADPH + H(+) ⇌ L-idonate + NADP(+) in the intracellular. RXN0-7021, encoded by MetaCyc_GJ8I_4208_MONOMER.
- H(+) + NADPH + 5-dehydro-D-gluconate ⇌ L-idonate + NADP(+) in the intracellular. MNXR6719_i (EC 1.1.1.128, 1.1.1.264), encoded by MetaCyc_GJ8I_4899_MONOMER.
- H(+) + NADH(2-) + 5-dehydro-D-gluconate ⇌ L-idonate + NAD(+) in the intracellular. MNXR21918_i (EC 1.1.1.264, 1.1.1.n8), no gene assigned.
- H(+) + NADH(2-) + beta-D-fructofuranose 6-phosphate(2-) ⇌ NAD(+) + D-mannitol 1-phosphate in the intracellular. MNXR37190_i (EC 1.1.1.17), encoded by MetaCyc_GJ8I_4262_MONOMER.
- H(+) + NADH(2-) + 2-methylbutanal ⇌ 2-methylbutan-1-ol + NAD(+) in the intracellular. MNXR22908_i (EC 1.1.1.1), encoded by MetaCyc_GJ8I_332_MONOMER or MetaCyc_GJ8I_1812_MONOMER or MetaCyc_GJ8I_4254_MONOMER.
- H(+) + NADH(2-) + (5-hydroxyindol-3-yl)acetaldehyde ⇌ NAD(+) + 5-hydroxytryptophol in the intracellular. MNXR21032_i (EC 1.1.1.1), encoded by MetaCyc_GJ8I_332_MONOMER or MetaCyc_GJ8I_1812_MONOMER or MetaCyc_GJ8I_4254_MONOMER.
- H(+) + NADH(2-) + isobutyraldehyde ⇌ isobutanol + NAD(+) in the intracellular. MNXR22890_i (EC 1.1.1.1), encoded by MetaCyc_GJ8I_332_MONOMER or MetaCyc_GJ8I_1812_MONOMER or MetaCyc_GJ8I_4254_MONOMER.
- H(+) + NADH(2-) + 3-indoleglycolaldehyde ⇌ NAD(+) + indole-3-glycol in the intracellular. MNXR22689_i (EC 1.1.1.1), encoded by MetaCyc_GJ8I_332_MONOMER or MetaCyc_GJ8I_1812_MONOMER or MetaCyc_GJ8I_4254_MONOMER.
- H(+) + NADH(2-) + 3-methylbutanal ⇌ isoamylol + NAD(+) in the intracellular. 3-Methylbutanol:NAD(P) oxidoreductase (EC 1.1.1.1, 1.1.1.265), encoded by MetaCyc_GJ8I_332_MONOMER or MetaCyc_GJ8I_1812_MONOMER or MetaCyc_GJ8I_4254_MONOMER. KEGG R05685.
- phytol + NAD(+) ⇌ phytenal: C20H38O + NADH(2-) + H(+) in the intracellular. RXN66-478, no gene assigned.
- H(+) + NADH(2-) + 3,24-dioxocholest-4-en-26-oyl-CoA ⇌ NAD(+) + 24-hydroxy-3-oxocholest-4-en-26-oyl-CoA in the intracellular. MNXR22320_i (EC 1.1.1.35), encoded by MetaCyc_GJ8I_2567_MONOMER or MetaCyc_GJ8I_3271_MONOMER.
- H(+) + NADH(2-) + ketone ⇌ a secondary alcohol + NAD(+) in the intracellular. Secondary_alcohol:NAD+ oxidoreductase (EC 1.1.1.1, 1.1.1.-), encoded by MetaCyc_GJ8I_332_MONOMER or MetaCyc_GJ8I_1812_MONOMER or MetaCyc_GJ8I_4254_MONOMER. KEGG R00624.
- H(+) + NADH(2-) + 3-oxo-fatty acyl-CoA(4-) ⇌ a (3S)-3-hydroxyacyl-CoA + NAD(+) in the intracellular. MNXR61444_i (EC 1.1.1.211, 1.1.1.35), encoded by MetaCyc_GJ8I_2567_MONOMER or MetaCyc_GJ8I_3271_MONOMER.
- a (3R)-3-hydroxyacyl-CoA ⇌ a (3S)-3-hydroxyacyl-CoA in the intracellular. MNXR20609_i (EC 5.1.2.3), encoded by MetaCyc_GJ8I_3271_MONOMER.
- H2O + a trans-2-enoyl-CoA ⇌ a (3S)-3-hydroxyacyl-CoA in the intracellular. MNXR20333_i (EC 4.2.1.17, 4.2.1.74), encoded by MetaCyc_GJ8I_4831_MONOMER.
- H(+) + NADH(2-) + 3-methylthiopropanal ⇌ 3-methylthiopropanol + NAD(+) in the intracellular. MNXR22914_i (EC 1.1.1.1), encoded by MetaCyc_GJ8I_332_MONOMER or MetaCyc_GJ8I_1812_MONOMER or MetaCyc_GJ8I_4254_MONOMER.
- H(+) + NADH(2-) + 3-methoxy-4-hydroxyphenylglycolaldehyde ⇌ 3-methoxy-4-hydroxyphenylglycol + NAD(+) in the intracellular. MNXR21100_i (EC 1.1.1.1), encoded by MetaCyc_GJ8I_332_MONOMER or MetaCyc_GJ8I_1812_MONOMER or MetaCyc_GJ8I_4254_MONOMER.
- H(+) + NADH(2-) + 3-[(3aS,4S,5R,7aS)-5-hydroxy-7a-methyl-1-oxo-octahydro-1H-inden-4-yl]-3-oxopropanoyl-CoA ⇌ NAD(+) + 3-[(3aS,4S,5R,7aS)-5-hydroxy-7a-methyl-1-oxo-octahydro-1H-inden-4-yl]-3-hydroxypropanoyl-CoA in the intracellular. MNXR22345_i (EC 1.1.1.35), encoded by MetaCyc_GJ8I_2567_MONOMER or MetaCyc_GJ8I_3271_MONOMER.
- H2O + (2E)-3-[(3aS,4S,5R,7aS)-5-hydroxy-7a-methyl-1-oxo-octahydro-1H-inden-4-yl]prop-2-enoyl-CoA ⇌ 3-[(3aS,4S,5R,7aS)-5-hydroxy-7a-methyl-1-oxo-octahydro-1H-inden-4-yl]-3-hydroxypropanoyl-CoA in the intracellular. MNXR22344_i (EC 4.2.1.-), no gene assigned.
- H(+) + NADH(2-) + 3-oxodecanoyl-CoA ⇌ (S)-3-hydroxydecanoyl-CoA + NAD(+) in the intracellular. MNXR62610_i (EC 1.1.1.35), no gene assigned.
- H(+) + NADH(2-) + 3-oxohexanoyl-CoA ⇌ (S)-3-hydroxyhexanoyl-CoA + NAD(+) in the intracellular. MNXR62629_i (EC 1.1.1.35), no gene assigned.
- H(+) + NADH(2-) + 4-hydroxybenzoyl-acetyl-CoA ⇌ 3-(4-hydroxyphenyl)-3-hydroxy-propionyl-CoA + NAD(+) in the intracellular. MNXR21331_i (EC 1.1.1.35), encoded by MetaCyc_GJ8I_2567_MONOMER or MetaCyc_GJ8I_3271_MONOMER.
- H2O + 4-coumaroyl-CoA ⇌ 3-(4-hydroxyphenyl)-3-hydroxy-propionyl-CoA in the intracellular. MNXR21330_i (EC 4.2.1.17), encoded by MetaCyc_GJ8I_4831_MONOMER.
- (-)-ureidoglycolate + NAD(+) ⇌ oxalurate + NADH(2-) + H(+) in the intracellular. RXN0-7024, no gene assigned.
- H(+) + NADH(2-) + acetoacetyl-CoA ⇌ (S)-3-hydroxybutanoyl-CoA(4-) + NAD(+) in the intracellular. MNXR62429_i (EC 1.1.1.35), no gene assigned.
- H(+) + NADH(2-) + 3,22-dioxochol-4-en-24-oyl-CoA ⇌ NAD(+) + 22-hydroxy-3-oxochol-4-en-24-oyl-CoA in the intracellular. MNXR22324_i (EC 1.1.1.35), encoded by MetaCyc_GJ8I_2567_MONOMER or MetaCyc_GJ8I_3271_MONOMER.
- H(+) + NADH(2-) + L-glutamine residue ⇌ an ubiquinol + NAD(+) in the intracellular. MNXR63912_i (EC 1.6.5.3, 1.6.5.9), encoded by MetaCyc_GJ8I_2498_MONOMER or MetaCyc_GJ8I_2499_MONOMER or MetaCyc_GJ8I_2500_MONOMER or MetaCyc_GJ8I_2501_MONOMER or MetaCyc_GJ8I_2502_MONOMER or MetaCyc_GJ8I_2504_MONOMER or MetaCyc_GJ8I_2510_MONOMER.
- nitrite + H2O + L-glutamine residue ⇌ an ubiquinol + nitrate in the intracellular. MNXR63940_i (EC 1.7.99.4), encoded by MetaCyc_GJ8I_2416_MONOMER or MetaCyc_GJ8I_1626_MONOMER or MetaCyc_GJ8I_1627_MONOMER or MetaCyc_GJ8I_1628_MONOMER or MetaCyc_GJ8I_1629_MONOMER or MetaCyc_GJ8I_1798_MONOMER or MetaCyc_GJ8I_1799_MONOMER or MetaCyc_GJ8I_1800_MONOMER or MetaCyc_GJ8I_1801_MONOMER or MetaCyc_GJ8I_2418_MONOMER.
- (S)-dihydroorotate + L-glutamine residue ⇌ an ubiquinol + orotate in the intracellular. MNXR63948_i (EC 1.3.5.2, 1.3.99.11), encoded by MetaCyc_GJ8I_2275_MONOMER.
- L-glutamine residue + sn-glycerol 3-phosphate(2-) ⇌ an ubiquinol + glycerone phosphate in the intracellular. MNXR63900_i (EC 1.1.5.3), encoded by MetaCyc_GJ8I_2460_MONOMER.
- 5 H(+) + 2 H2O + 2 L-glutamine residue ⇌ 5 H(+) + 2 an ubiquinol + dioxygen in the intracellular. MNXR62587_i (EC 1.10.3.10, 1.10.3.11), encoded by MetaCyc_GJ8I_2238_MONOMER or MetaCyc_GJ8I_2239_MONOMER.
- a reduced electron-transfer flavoprotein + L-glutamine residue ⇌ an ubiquinol + an oxidized electron-transfer flavoprotein in the intracellular. MNXR61470_i (EC 1.5.5.1), encoded by MetaCyc_GJ8I_47_MONOMER.
- H2O + pyruvate + L-glutamine residue ⇌ CO(2) + an ubiquinol + acetate in the intracellular. MNXR62394_i (EC 1.2.5.1), encoded by MetaCyc_GJ8I_887_MONOMER.
- acetate + a 2,3,4-saturated fatty acyl CoA ⇌ acetyl-CoA(4-) + fatty acid anion in the intracellular. MNXR61847_i (EC 2.8.3.8), encoded by MetaCyc_GJ8I_2434_MONOMER or MetaCyc_GJ8I_2435_MONOMER.
- H2O + acyl-CoA ⇌ H(+) + CoA + fatty acid anion in the intracellular. Acyl-CoA hydrolase (EC 3.1.2.18, 3.1.2.19, 3.1.2.20), encoded by MetaCyc_GJ8I_230_MONOMER. KEGG R00383.
- H2O + monocarboxylic acid amide ⇌ H(+) + NH4(+) + fatty acid anion in the intracellular. Monocarboxylic acid amide amidohydrolase (EC 3.5.1.4), encoded by MetaCyc_GJ8I_617_MONOMER or MetaCyc_GJ8I_4810_MONOMER. KEGG R03909.
- H(+) + fatty acid anion + phosphate ⇌ acyl monophosphate + H2O in the intracellular. Acyl phosphate phosphohydrolase (EC 3.6.1.7), encoded by MetaCyc_GJ8I_2249_MONOMER. KEGG R00539.
- H2O + an N-acylated aliphatic-L-amino acid ⇌ fatty acid anion + an aliphatic L-amino acid in the intracellular. MNXR61872_i (EC 3.5.1.14), encoded by MetaCyc_GJ8I_1755_MONOMER.
- diphosphate(3-) + AMP + acyl-CoA ⇌ CoA + ATP + fatty acid anion in the intracellular. Acid:CoA ligase (AMP-forming) (EC 6.2.1.2), encoded by MetaCyc_GJ8I_1413_MONOMER. KEGG R00389.
- H2O + fatty aldehyde + NAD(+) ⇌ H(+) + NADH(2-) + fatty acid anion in the intracellular. MNXR63220_i (EC 1.2.1.3), encoded by MetaCyc_GJ8I_1718_MONOMER.
- q-10-formyldihydrofolate: C20H19N7O7 + NADH(2-) + H(+) ⇌ 10-formyltetrahydrofolate(2-) + NAD(+) in the intracellular. RXN-13909, encoded by MetaCyc_GJ8I_569_MONOMER.
- (6S)-5,6,7,8-tetrahydrofolate + N-formylmethionyl-tRNA(fMet) ⇌ 10-formyltetrahydrofolate(2-) + L-methionyl-tRNA(fMet) in the intracellular. MNXR62026_i (EC 2.1.2.9), encoded by MetaCyc_GJ8I_3929_MONOMER.
- CoA + 3-methyl-2-oxobutanoate + NAD(+) ⇌ NADH(2-) + CO(2) + isobutyryl-CoA in the intracellular. 3-methyl-2-oxobutanoate:NAD+ oxidoreductase (CoA-mehtylpropanoylating) (EC 1.2.1.25), no gene assigned. KEGG R01210.
- a 3-oxo-cis-Δ7-tetradecenoyl-[acp] + CO(2) + holo-[acyl-carrier protein] ⇌ a cis-Δ5-dodecenoyl-[acp] + a malonyl-[acp] in the intracellular. MNXR37315_i (EC 2.3.1.41), encoded by MetaCyc_GJ8I_2134_MONOMER or MetaCyc_GJ8I_2138_MONOMER or MetaCyc_GJ8I_2547_MONOMER.
- H(+) + a trans-Δ3-cis-Δ5-dodecenoyl-[acp] + NADPH ⇌ a cis-Δ5-dodecenoyl-[acp] + NADP(+) in the intracellular. MNXR24132_i (EC 1.3.1.10), no gene assigned.
- 2,5-didehydro-D-gluconate + NADPH + H(+) ⇌ 2-dehydro-L-idonate + NADP(+) in the intracellular. RXN0-7020, encoded by MetaCyc_GJ8I_3640_MONOMER.
- 2 H(+) + L-3-oxoalaninate + NADPH ⇌ NADP(+) + L-serine in the intracellular. L-serine:NADP+ 3-oxidoreductase (EC 1.1.1.276), encoded by MetaCyc_GJ8I_1911_MONOMER. KEGG R06126.
- H(+) + NADPH + 2,5-didehydro-D-gluconate ⇌ NADP(+) + 5-dehydro-D-gluconate in the intracellular. 5-dehydro-D-gluconate:NADP+ 2-oxidoreductase (EC 1.1.1.-, 1.1.1.215), encoded by MetaCyc_GJ8I_4208_MONOMER. KEGG R08879.
- H(+) + NADPH + 5-dehydro-D-gluconate ⇌ D-gluconate + NADP(+) in the intracellular. D-Gluconate:NADP+ 5-oxidoreductase (EC 1.1.1.69), encoded by MetaCyc_GJ8I_4898_MONOMER. KEGG R01740.
- H2O + 6-phosphonatooxy-D-gluconate ⇌ D-gluconate + phosphate in the intracellular. MNXR24214_i (EC 3.1.3.-), encoded by MetaCyc_GJ8I_4469_MONOMER.
- H(+) + NADPH + succinyl-CoA ⇌ CoA + 4-oxobutanoate + NADP(+) in the intracellular. MNXR63636_i (EC 1.2.1.76), encoded by MetaCyc_GJ8I_1858_MONOMER.
- 2 H(+) + NADPH + 4-oxo-4-(pyridin-3-yl)butanoate ⇌ 4-oxo-4-(pyridin-3-yl)butanal + H2O + NADP(+) in the intracellular. 3-succinoylsemialdehyde-pyridine dehydrogenase (EC 1.2.1.83), no gene assigned. KEGG R10105.
- H2O + dioxygen + pseudooxynicotine ⇌ 4-oxo-4-(pyridin-3-yl)butanal + hydrogen peroxide + methylammonium in the intracellular. pesudooxynicotine oxidase (EC 1.4.3.24), no gene assigned. KEGG R10103.
- H(+) + 3-keto-beta-D-galactose + NADPH ⇌ beta-D-galactose + NADP(+) in the intracellular. MNXR27149_i (EC 1.1.1.-), no gene assigned.
- beta-D-galactose ⇌ alpha-D-galactose in the intracellular. MNXR8754_i (EC 5.1.3.3, 5.1.3.-), encoded by MetaCyc_GJ8I_3236_MONOMER or MetaCyc_GJ8I_756_MONOMER.
- H(+) + alpha-D-galactose 1-phosphate(2-) + ADP ⇌ ATP + alpha-D-galactose in the intracellular. MNXR20373_i (EC 2.7.1.6), encoded by MetaCyc_GJ8I_757_MONOMER.
- stachyose + H2O ⇌ alpha-D-galactose + raffinose in the intracellular. MNXR21524_i (EC 3.2.1.22), encoded by MetaCyc_GJ8I_4705_MONOMER.
- H2O + beta-melibiose ⇌ beta-D-glucose + alpha-D-galactose in the intracellular. MNXR20123_i (EC 3.2.1.22), encoded by MetaCyc_GJ8I_4705_MONOMER.
- H2O + maltose 6'-phosphate(2-) ⇌ beta-D-glucose + beta-D-glucose 6-phosphate(2-) in the intracellular. MNXR20531_i (EC 3.2.1.122), encoded by MetaCyc_GJ8I_4433_MONOMER.
- H2O + neolinustatin ⇌ beta-D-glucose + lotaustralin in the intracellular. MNXR63104_i (EC 3.2.1.21), encoded by MetaCyc_GJ8I_899_MONOMER.
- beta-D-glucose + a non glucosylated glucose acceptor ⇌ beta-D-glucoside + H2O in the intracellular. MNXR49061_i (EC 3.2.1.21), encoded by MetaCyc_GJ8I_899_MONOMER.
- 2 beta-D-glucose ⇌ beta-cellobiose + H2O in the intracellular. cellobiose glucohydrolase (EC 3.2.1.108, 3.2.1.21, 3.2.1.74), encoded by MetaCyc_GJ8I_899_MONOMER. KEGG R06092.
- H2O + linustatin ⇌ beta-D-glucose + linamarin in the intracellular. MNXR63103_i (EC 3.2.1.21), encoded by MetaCyc_GJ8I_899_MONOMER.
- H2O + cis-beta-D-glucosyl-2-hydroxycinnamate ⇌ beta-D-glucose + cis-2-coumarate in the intracellular. MNXR23025_i (EC 3.2.1.21), encoded by MetaCyc_GJ8I_899_MONOMER.
- H2O + (R)-4-hydroxymandelonitrile beta-D-glucoside ⇌ beta-D-glucose + hydrogen cyanide + 4-hydroxybenzaldehyde in the intracellular. MNXR63102_i (EC 3.2.1.21), encoded by MetaCyc_GJ8I_899_MONOMER.
- beta-D-glucose + alpha-D-glucose ⇌ alpha,alpha-trehalose + H2O in the intracellular. MNXR13851_i (EC 3.2.1.28), encoded by MetaCyc_GJ8I_1594_MONOMER or MetaCyc_GJ8I_4169_MONOMER.
- beta-D-glucose + a debranched limit dextrin ⇌ a limit dextrin with short branches + H2O in the intracellular. MNXR19762_i (EC 3.2.1.33), no gene assigned.
- limit dextrin ⇌ a limit dextrin with short branches in the intracellular. MNXR63669_i (EC 2.4.1.25), encoded by MetaCyc_GJ8I_4044_MONOMER.
- beta-D-glucose + alpha-maltotetraose ⇌ alpha-maltotriose + beta-maltose in the intracellular. MNXR39730_i (EC 2.4.1.25), encoded by MetaCyc_GJ8I_4044_MONOMER.
- H2O + alpha-maltotriose ⇌ beta-maltose + alpha-D-glucose in the intracellular. MNXR39720_i (EC 3.2.1.20), encoded by MetaCyc_GJ8I_3237_MONOMER or MetaCyc_GJ8I_289_MONOMER or MetaCyc_GJ8I_4332_MONOMER.
- starch + H2O ⇌ glucose + beta-maltose in the intracellular. MNXR61672_i (EC 3.2.1.1), encoded by MetaCyc_GJ8I_1176_MONOMER or MetaCyc_GJ8I_2942_MONOMER or MetaCyc_GJ8I_4230_MONOMER.
- CoA + 1-O-acetylmaltose ⇌ acetyl-CoA(4-) + beta-maltose in the intracellular. MNXR37180_i (EC 2.3.1.79), encoded by MetaCyc_GJ8I_223_MONOMER.
- linear maltodextrin + alpha-D-glucose ⇌ linear maltodextrin + beta-maltose in the intracellular. MNXR62566_i (EC 2.4.1.25), encoded by MetaCyc_GJ8I_4044_MONOMER.
- linear maltodextrin + phosphate ⇌ linear maltodextrin + alpha-D-glucose 1-phosphate(2-) in the intracellular. 1,4-alpha-D-Glucan:orthophosphate alpha-D-glucosyltransferase (EC 2.4.1.1), encoded by MetaCyc_GJ8I_1735_MONOMER or MetaCyc_GJ8I_4045_MONOMER or MetaCyc_GJ8I_4056_MONOMER. KEGG R01821, R06050.
- H2O + alpha-D-glucose 1-phosphate(2-) ⇌ D-glucopyranose + phosphate in the intracellular. D-Glucose-1-phosphate phosphohydrolase (EC 3.1.3.10), encoded by MetaCyc_GJ8I_2223_MONOMER. KEGG R00304.
- D-glucopyranose ⇌ keto-D-fructose in the intracellular. MNXR61962_i (EC 5.3.1.5), encoded by MetaCyc_GJ8I_4224_MONOMER.
- H2O + D-fructofuranose 1-phosphate(2-) ⇌ keto-D-fructose + phosphate in the intracellular. MNXR24215_i (EC 3.1.3.-), encoded by MetaCyc_GJ8I_2979_MONOMER.
- H(+) + ADP + beta-D-fructofuranose 6-phosphate(2-) ⇌ keto-D-fructose + ATP in the intracellular. MNXR37417_i (EC 2.7.1.4), encoded by MetaCyc_GJ8I_297_MONOMER or MetaCyc_GJ8I_3064_MONOMER.
- H2O + a [protein]-L-histidine + D-fructofuranose 1-phosphate(2-) ⇌ keto-D-fructose + 3'-phospho-L-histidine in the intracellular. MNXR61950_i (EC 2.7.1.69), encoded by MetaCyc_GJ8I_660_MONOMER or MetaCyc_GJ8I_960_MONOMER or MetaCyc_GJ8I_961_MONOMER or MetaCyc_GJ8I_1291_MONOMER or MetaCyc_GJ8I_1372_MONOMER or MetaCyc_GJ8I_1373_MONOMER or MetaCyc_GJ8I_1374_MONOMER or MetaCyc_GJ8I_1496_MONOMER or MetaCyc_GJ8I_1901_MONOMER or MetaCyc_GJ8I_1902_MONOMER or MetaCyc_GJ8I_2128_MONOMER or MetaCyc_GJ8I_2382_MONOMER or MetaCyc_GJ8I_2645_MONOMER or MetaCyc_GJ8I_2992_MONOMER or MetaCyc_GJ8I_2993_MONOMER or MetaCyc_GJ8I_3004_MONOMER or MetaCyc_GJ8I_3066_MONOMER or MetaCyc_GJ8I_3152_MONOMER or MetaCyc_GJ8I_3481_MONOMER or MetaCyc_GJ8I_3770_MONOMER or MetaCyc_GJ8I_3773_MONOMER or MetaCyc_GJ8I_3777_MONOMER or MetaCyc_GJ8I_3778_MONOMER or MetaCyc_GJ8I_3779_MONOMER or MetaCyc_GJ8I_3840_MONOMER or MetaCyc_GJ8I_4261_MONOMER or MetaCyc_GJ8I_4434_MONOMER or MetaCyc_GJ8I_4818_MONOMER or MetaCyc_GJ8I_4819_MONOMER.
- H(+) + NADH(2-) + keto-D-fructose ⇌ D-glucitol + NAD(+) in the intracellular. MNXR21907_i (EC 1.1.1.14), encoded by MetaCyc_GJ8I_694_MONOMER or MetaCyc_GJ8I_1335_MONOMER or MetaCyc_GJ8I_4574_MONOMER.
- H(+) + NADH(2-) + 2-methylacetoacetyl-CoA(4-) ⇌ 2-methyl-3-hydroxybutyryl-CoA + NAD(+) in the intracellular. MNXR61443_i (EC 1.1.1.178), no gene assigned.
- H2O + 2-methylbut-2-enoyl-CoA ⇌ 2-methyl-3-hydroxybutyryl-CoA in the intracellular. MNXR64201_i (EC 4.2.1.17), encoded by MetaCyc_GJ8I_4831_MONOMER.
- CoA + (S)-3-methyl-2-oxovalerate + NAD(+) ⇌ NADH(2-) + CO(2) + 2-methylbutanoyl-CoA in the intracellular. (S)-3-methyl-2-oxopentanoate:NAD+ 2-oxidoreductase (CoA-methylbutanoylating) (EC 1.2.1.-, 1.2.1.25), encoded by MetaCyc_GJ8I_124_MONOMER. KEGG R03171.
- 2-methylbutanoyl-CoA + an [apo BCAA dehydrogenase E2 protein] N6-dihydrolipoyl-L-lysine ⇌ [lipoamide acyltransferase] N6-S-[2-methylbutanoyl]dihydrolipoyl-L-lysine + CoA in the intracellular. MNXR37192_i (EC 2.3.1.168), no gene assigned.
- (S)-3-methyl-2-oxovalerate + an [apo BCAA dehydrogenase E2 protein] N6-lipoyl-L-lysine ⇌ [lipoamide acyltransferase] N6-S-[2-methylbutanoyl]dihydrolipoyl-L-lysine + CO(2) in the intracellular. MNXR20554_i (EC 1.2.4.4), no gene assigned.
- H(+) + an octanoyl-[acp] + malonyl-CoA ⇌ CoA + CO(2) + a 3-oxo-decanoyl-[acp] in the intracellular. MNXR63794_i (EC 2.3.1.41), encoded by MetaCyc_GJ8I_2134_MONOMER or MetaCyc_GJ8I_2138_MONOMER or MetaCyc_GJ8I_2547_MONOMER.
- CO(2) + a 3-oxo-decanoyl-[acp] + holo-[acyl-carrier protein] ⇌ an octanoyl-[acp] + a malonyl-[acp] in the intracellular. MNXR37882_i (EC 2.3.1.41), no gene assigned.
- H(+) + NADH(2-) + a trans oct-2-enoyl-[acp] ⇌ an octanoyl-[acp] + NAD(+) in the intracellular. MNXR23950_i (EC 1.3.1.9), no gene assigned.
- an octanoyl-[acp] + lipoylprotein ⇌ a [lipoyl-carrier protein] N6-octanoyl-L-lysine + holo-[acyl-carrier protein] in the intracellular. MNXR63989_i (EC 2.3.1.181), encoded by MetaCyc_GJ8I_621_MONOMER.
- 2 5'-deoxyadenosine + 2 L-methionine zwitterion + a [lipoyl-carrier protein] N6-lipoyl-L-lysine ⇌ 2 S-adenosyl-L-methionine + a [lipoyl-carrier protein] N6-octanoyl-L-lysine + 2 hydrogen sulfide in the intracellular. MNXR63990_i (EC 2.8.1.8), encoded by MetaCyc_GJ8I_619_MONOMER.
- ATP + octanoate + lipoylprotein ⇌ diphosphate(3-) + AMP + a [lipoyl-carrier protein] N6-octanoyl-L-lysine in the intracellular. MNXR63877_i, no gene assigned.
- H(+) + MoO2-molybdopterin cofactor + GTP ⇌ diphosphate(3-) + Mo(VI)-molybdopterin guanine dinucleotide in the intracellular. MNXR63860_i (EC 2.7.7.77), encoded by MetaCyc_GJ8I_3261_MONOMER.
- 2'-deoxyribonucleoside triphosphate + DNA ⇌ diphosphate(3-) + DNA in the intracellular. Deoxynucleoside triphosphate:DNA deoxynucleotidyltransferase (EC 2.7.7.31, 2.7.7.49, 2.7.7.7), encoded by MetaCyc_GJ8I_467_MONOMER or MetaCyc_GJ8I_776_MONOMER or MetaCyc_GJ8I_909_MONOMER or MetaCyc_GJ8I_1074_MONOMER or MetaCyc_GJ8I_1544_MONOMER or MetaCyc_GJ8I_1579_MONOMER or MetaCyc_GJ8I_1702_MONOMER or MetaCyc_GJ8I_1773_MONOMER or MetaCyc_GJ8I_1946_MONOMER or MetaCyc_GJ8I_2099_MONOMER or MetaCyc_GJ8I_2732_MONOMER or MetaCyc_GJ8I_3059_MONOMER or MetaCyc_GJ8I_3541_MONOMER or MetaCyc_GJ8I_3563_MONOMER or MetaCyc_GJ8I_4307_MONOMER or MetaCyc_GJ8I_4346_MONOMER or MetaCyc_GJ8I_1956_MONOMER or MetaCyc_GJ8I_1957_MONOMER or MetaCyc_GJ8I_66_MONOMER or MetaCyc_GJ8I_195_MONOMER or MetaCyc_GJ8I_209_MONOMER or MetaCyc_GJ8I_427_MONOMER or MetaCyc_GJ8I_443_MONOMER or MetaCyc_GJ8I_631_MONOMER or MetaCyc_GJ8I_1261_MONOMER or MetaCyc_GJ8I_2130_MONOMER or MetaCyc_GJ8I_3254_MONOMER or MetaCyc_GJ8I_4454_MONOMER or MetaCyc_GJ8I_4891_MONOMER or MetaCyc_GJ8I_5007_MONOMER. KEGG R00379.
- DNA + an alkylated nucleobase ⇌ an alkylated DNA + H2O in the intracellular. MNXR61738_i (EC 3.2.2.21), encoded by MetaCyc_GJ8I_986_MONOMER.
- DNA + 2,6-diamino-5-formamido-4-hydroxypyrimidine ⇌ a DNA containing ring-opened 7-methylguanine + H2O in the intracellular. MNXR36914_i (EC 3.2.2.23), encoded by MetaCyc_GJ8I_4300_MONOMER.
- H2O + a RNA-DNA hybrid ⇌ DNA + a nucleoside monophosphate in the intracellular. MNXR61655_i (EC 3.1.26.4), encoded by MetaCyc_GJ8I_194_MONOMER or MetaCyc_GJ8I_444_MONOMER.
- H2O + oligonucleotide ⇌ a nucleoside monophosphate in the intracellular. MNXR61639_i (EC 3.1.13.3), encoded by MetaCyc_GJ8I_4786_MONOMER.
- H2O + a nucleoside monophosphate ⇌ ribonucleoside + phosphate in the intracellular. 5'-ribonucleotide phosphohydrolase (EC 3.1.3.31, 3.1.3.5), encoded by MetaCyc_GJ8I_656_MONOMER or MetaCyc_GJ8I_3164_MONOMER or MetaCyc_GJ8I_3167_MONOMER or MetaCyc_GJ8I_3168_MONOMER. KEGG R07297.
- H2O + a nucleotide ⇌ ribonucleoside + phosphate in the intracellular. Nucleotide phosphohydrolase (EC 3.1.3.31), encoded by MetaCyc_GJ8I_5009_MONOMER. KEGG R01572.
- a nucleoside monophosphate ⇌ RNase II degradation substrate mRNA in the intracellular. MNXR36848_i (EC 3.1.13.1), encoded by MetaCyc_GJ8I_1464_MONOMER or MetaCyc_GJ8I_2491_MONOMER or MetaCyc_GJ8I_3881_MONOMER or MetaCyc_GJ8I_1694_MONOMER.
- a tRNA precursor with a 5' extension and a long 3' trailer ⇌ a tRNA precursor with a 5' extension and a short 3' extension + a nucleoside monophosphate in the intracellular. MNXR37998_i (EC 3.1.13.1), encoded by MetaCyc_GJ8I_1464_MONOMER or MetaCyc_GJ8I_2491_MONOMER or MetaCyc_GJ8I_3881_MONOMER or MetaCyc_GJ8I_1694_MONOMER.
- ribonucleoside diphosphate + a tRNA precursor with a 5' extension ⇌ a tRNA precursor with a 5' extension and a short 3' extension + phosphate in the intracellular. MNXR37999_i (EC 2.7.7.56), encoded by MetaCyc_GJ8I_3688_MONOMER or MetaCyc_GJ8I_4309_MONOMER.
- a polycistronic tRNA precursor ⇌ a tRNA precursor with a 5' extension and a short 3' extension + a polycistronic tRNA precursor in the intracellular. MNXR24313_i (EC 3.1.26.12), encoded by MetaCyc_GJ8I_1464_MONOMER or MetaCyc_GJ8I_2146_MONOMER or MetaCyc_GJ8I_2491_MONOMER or MetaCyc_GJ8I_3881_MONOMER.
- a tRNA precursor with a 5' extension and a short 3' extension ⇌ a tRNA precursor with a 5' extension + a nucleoside monophosphate in the intracellular. MNXR38001_i (EC 3.1.13.5), encoded by MetaCyc_GJ8I_1464_MONOMER.